CA (cumbof/muODE): CDP-6-deoxy-D-gulose biosynthesis
Organism: an organism or community that the file does not name
5 reactions and 1 gene.

1. alpha-D-Glucose 1-phosphate 1,6-phosphomutase (rxn00704_c0), EC 5.4.2.2
   Glucose-1-phosphate <-> D-glucose-6-phosphate  (cytosol)
   Genes: AAVN02000007_1_1

2. D-Ribose 1,5-phosphomutase (rxn00778_c0), EC 5.4.2.2
   Ribose 1-phosphate <-> ribose-5-phosphate  (cytosol)
   Genes: AAVN02000007_1_1

3. alpha-D-Hexose 1-phosphate 1,6-phosphomutase (rxn02379_c0), EC 5.4.2.2
   alpha-D-Hexose 1-phosphate <-> alpha-D-Hexose 6-phosphate  (cytosol)
   Genes: AAVN02000007_1_1

4. alpha-D-glucose 1,6-phosphomutase (rxn12204_c0), EC 5.4.2.2
   Glucose-1-phosphate <-> beta-D-Glucose 6-phosphate  (cytosol)
   Genes: AAVN02000007_1_1

5. D-Ribose 1,5-phosphomutase (rxn15115_c0), EC 5.4.2.2
   Ribose 1-phosphate <-> alpha-D-Ribose 5-phosphate  (cytosol)
   Genes: AAVN02000007_1_1